ecModel (SysBioChalmers/EnzymeConstrained_humanModels): Isolated (part 2 of 2)
Organism: Homo sapiens
380 reactions and 370 genes.

reaction | equation | compartment | EC | gene rule | PMID
(No90) | pmet_HMR_9577 [cytosol] + 0.00028345 prot_P45983 [extracellular] -> ADP [cytosol] + phosphoprotein [cytosol] | several | - | MAPK8 | -
(No91) | pmet_HMR_9577 [cytosol] + 2.8058e-05 prot_P36894 [extracellular] -> ADP [cytosol] + phosphoprotein [cytosol] | several | - | BMPR1A | -
(No92) | pmet_HMR_9577 [cytosol] + 0.0010684 prot_P41279 [extracellular] -> ADP [cytosol] + phosphoprotein [cytosol] | several | - | MAP3K8 | -
(No93) | pmet_HMR_9577 [cytosol] + 1.7361 prot_P23443 [extracellular] -> ADP [cytosol] + phosphoprotein [cytosol] | several | - | RPS6KB1 | -
(No94) | pmet_HMR_9577 [cytosol] + 2.1368e-06 prot_P10644 [extracellular] -> ADP [cytosol] + phosphoprotein [cytosol] | several | - | PRKAR1A | -
(No95) | pmet_HMR_9577 [cytosol] + 1.7361 prot_Q9H422 [extracellular] -> ADP [cytosol] + phosphoprotein [cytosol] | several | - | HIPK3 | -
(No96) | pmet_HMR_9577 [cytosol] + 2.8058e-05 prot_Q96RR4 [extracellular] -> ADP [cytosol] + phosphoprotein [cytosol] | several | - | CAMKK2 | -
(No97) | pmet_HMR_9577 [cytosol] + 0.00028345 prot_Q16539 [extracellular] -> ADP [cytosol] + phosphoprotein [cytosol] | several | - | MAPK14 | -
(No98) | pmet_HMR_9577 [cytosol] + 1.7361 prot_Q15208 [extracellular] -> ADP [cytosol] + phosphoprotein [cytosol] | several | - | STK38 | -
(No99) | pmet_HMR_9577 [cytosol] + 1.7361 prot_Q9UPZ9 [extracellular] -> ADP [cytosol] + phosphoprotein [cytosol] | several | - | CILK1 | -
(No100) | pmet_HMR_9577 [cytosol] + 1.7361 prot_Q13523 [extracellular] -> ADP [cytosol] + phosphoprotein [cytosol] | several | - | PRP4K | -
(No101) | 5.291e-05 prot_P33981 [extracellular] + pmet_HMR_9577 [cytosol] -> ADP [cytosol] + phosphoprotein [cytosol] | several | - | TTK | -
(No102) | pmet_HMR_9577 [cytosol] + 2.1368e-06 prot_Q9Y5P4 [extracellular] -> ADP [cytosol] + phosphoprotein [cytosol] | several | - | CERT1 | -
(No103) | 5.291e-05 prot_Q9HAZ1 [extracellular] + pmet_HMR_9577 [cytosol] -> ADP [cytosol] + phosphoprotein [cytosol] | several | - | CLK4 | -
(No104) | pmet_HMR_9577 [cytosol] + 1.7361 prot_P48729 [extracellular] -> ADP [cytosol] + phosphoprotein [cytosol] | several | - | CSNK1A1 | -
(No105) | pmet_HMR_9577 [cytosol] + 2.1368e-06 prot_P13861 [extracellular] -> ADP [cytosol] + phosphoprotein [cytosol] | several | - | PRKAR2A | -
(No106) | pmet_HMR_9577 [cytosol] + 1.7361 prot_Q8NG66 [extracellular] -> ADP [cytosol] + phosphoprotein [cytosol] | several | - | NEK11 | -
(No107) | pmet_HMR_9577 [cytosol] + 1.7361 prot_Q16644 [extracellular] -> ADP [cytosol] + phosphoprotein [cytosol] | several | - | MAPKAPK3 | -
(No108) | pmet_HMR_9577 [cytosol] + 2.8058e-05 prot_Q13705 [extracellular] -> ADP [cytosol] + phosphoprotein [cytosol] | several | - | ACVR2B | -
(No109) | pmet_HMR_9577 [cytosol] + 1.7361 prot_P51957 [extracellular] -> ADP [cytosol] + phosphoprotein [cytosol] | several | - | NEK4 | -
(No110) | pmet_HMR_9577 [cytosol] + 2.8058e-05 prot_Q04771 [extracellular] -> ADP [cytosol] + phosphoprotein [cytosol] | several | - | ACVR1 | -
(No111) | pmet_HMR_9577 [cytosol] + 5.0505e-06 prot_O75716 [extracellular] -> ADP [cytosol] + phosphoprotein [cytosol] | several | - | STK16 | -
(No112) | pmet_HMR_9577 [cytosol] + 1.7361 prot_Q96RG2 [extracellular] -> ADP [cytosol] + phosphoprotein [cytosol] | several | - | PASK | -
(No113) | pmet_HMR_9577 [cytosol] + 1.7361 prot_O00506 [extracellular] -> ADP [cytosol] + phosphoprotein [cytosol] | several | - | STK25 | -
(No114) | pmet_HMR_9577 [cytosol] + 2.8058e-05 prot_O94806 [extracellular] -> ADP [cytosol] + phosphoprotein [cytosol] | several | - | PRKD3 | -
(No115) | pmet_HMR_9577 [cytosol] + 1.7361 prot_Q2M2I8 [extracellular] -> ADP [cytosol] + phosphoprotein [cytosol] | several | - | AAK1 | -
(No116) | pmet_HMR_9577 [cytosol] + 1.7361 prot_Q9Y243 [extracellular] -> ADP [cytosol] + phosphoprotein [cytosol] | several | - | AKT3 | -
(No117) | pmet_HMR_9577 [cytosol] + 0.00099206 prot_Q07002 [extracellular] -> ADP [cytosol] + phosphoprotein [cytosol] | several | - | CDK18 | -
(No118) | pmet_HMR_9577 [cytosol] + 1.7361 prot_P51955 [extracellular] -> ADP [cytosol] + phosphoprotein [cytosol] | several | - | NEK2 | -
(No119) | pmet_HMR_9577 [cytosol] + 1.7361 prot_Q15418 [extracellular] -> ADP [cytosol] + phosphoprotein [cytosol] | several | - | RPS6KA1 | -
(No120) | pmet_HMR_9577 [cytosol] + 1.7361 prot_Q15831 [extracellular] -> ADP [cytosol] + phosphoprotein [cytosol] | several | - | STK11 | -
(No121) | pmet_HMR_9577 [cytosol] + 1.7361 prot_O00141 [extracellular] -> ADP [cytosol] + phosphoprotein [cytosol] | several | - | SGK1 | -
(No122) | pmet_HMR_9577 [cytosol] + 1.7361 prot_Q9HC98 [extracellular] -> ADP [cytosol] + phosphoprotein [cytosol] | several | - | NEK6 | -
(No123) | pmet_HMR_9577 [cytosol] + 1.7361 prot_Q8TD19 [extracellular] -> ADP [cytosol] + phosphoprotein [cytosol] | several | - | NEK9 | -
(No124) | pmet_HMR_9577 [cytosol] + 1.7361 prot_Q96GX5 [extracellular] -> ADP [cytosol] + phosphoprotein [cytosol] | several | - | MASTL | -
(No125) | pmet_HMR_9577 [cytosol] + 2.8058e-05 prot_P27037 [extracellular] -> ADP [cytosol] + phosphoprotein [cytosol] | several | - | ACVR2A | -
(No126) | pmet_HMR_9577 [cytosol] + 1.7361 prot_O14578 [extracellular] -> ADP [cytosol] + phosphoprotein [cytosol] | several | - | CIT | -
(No127) | pmet_HMR_9577 [cytosol] + 2.8058e-05 prot_Q16512 [extracellular] -> ADP [cytosol] + phosphoprotein [cytosol] | several | - | PKN1 | -
(No128) | pmet_HMR_9577 [cytosol] + 0.00099206 prot_P24941 [extracellular] -> ADP [cytosol] + phosphoprotein [cytosol] | several | - | CDK2 | -
(No129) | pmet_HMR_9577 [cytosol] + 1.7361 prot_Q9BRS2 [extracellular] -> ADP [cytosol] + phosphoprotein [cytosol] | several | - | RIOK1 | -
(No130) | pmet_HMR_9577 [cytosol] + 2.1368e-06 prot_P35269 [extracellular] -> ADP [cytosol] + phosphoprotein [cytosol] | several | - | GTF2F1 | -
(No131) | pmet_HMR_9577 [cytosol] + 1.7361 prot_Q8TDR2 [extracellular] -> ADP [cytosol] + phosphoprotein [cytosol] | several | - | STK35 | -
(No132) | 0.003268 prot_P36507 [extracellular] + pmet_HMR_9577 [cytosol] -> ADP [cytosol] + phosphoprotein [cytosol] | several | - | MAP2K2 | -
(No133) | 5.291e-05 prot_Q92630 [extracellular] + pmet_HMR_9577 [cytosol] -> ADP [cytosol] + phosphoprotein [cytosol] | several | - | DYRK2 | -
(No134) | pmet_HMR_9577 [cytosol] + 1.7361 prot_Q99640 [extracellular] -> ADP [cytosol] + phosphoprotein [cytosol] | several | - | PKMYT1 | -
(No135) | pmet_HMR_9577 [cytosol] + 1.7361 prot_Q9P2K8 [extracellular] -> ADP [cytosol] + phosphoprotein [cytosol] | several | - | EIF2AK4 | -
(No136) | pmet_HMR_9577 [cytosol] + 2.1368e-06 prot_P14314 [extracellular] -> ADP [cytosol] + phosphoprotein [cytosol] | several | - | PRKCSH | -
(No137) | pmet_HMR_9577 [cytosol] + 1.7361 prot_O96013 [extracellular] -> ADP [cytosol] + phosphoprotein [cytosol] | several | - | PAK4 | -
(No138) | pmet_HMR_9577 [cytosol] + 0.0010684 prot_Q02779 [extracellular] -> ADP [cytosol] + phosphoprotein [cytosol] | several | - | MAP3K10 | -
(No139) | pmet_HMR_9577 [cytosol] + 1.7361 prot_O95835 [extracellular] -> ADP [cytosol] + phosphoprotein [cytosol] | several | - | LATS1 | -
(No140) | pmet_HMR_9577 [cytosol] + 2.1368e-06 prot_O43741 [extracellular] -> ADP [cytosol] + phosphoprotein [cytosol] | several | - | PRKAB2 | -
(No141) | pmet_HMR_9577 [cytosol] + 1.7361 prot_Q13131 [extracellular] -> ADP [cytosol] + phosphoprotein [cytosol] | several | - | PRKAA1 | -
(No142) | pmet_HMR_9577 [cytosol] + 5.291e-05 prot_Q6XUX3 [extracellular] -> ADP [cytosol] + phosphoprotein [cytosol] | several | - | DSTYK | -
(No143) | pmet_HMR_9577 [cytosol] + 1.7361 prot_O15075 [extracellular] -> ADP [cytosol] + phosphoprotein [cytosol] | several | - | DCLK1 | -
(No144) | pmet_HMR_9577 [cytosol] + 1.7361 prot_P78368 [extracellular] -> ADP [cytosol] + phosphoprotein [cytosol] | several | - | CSNK1G2 | -
(No145) | pmet_HMR_9577 [cytosol] + 0.00099206 prot_P50613 [extracellular] -> ADP [cytosol] + phosphoprotein [cytosol] | several | - | CDK7 | -
(No146) | pmet_HMR_9577 [cytosol] + 2.1368e-06 prot_O43187 [extracellular] -> ADP [cytosol] + phosphoprotein [cytosol] | several | - | IRAK2 | -
(No147) | pmet_HMR_9577 [cytosol] + 2.8058e-05 prot_Q14012 [extracellular] -> ADP [cytosol] + phosphoprotein [cytosol] | several | - | CAMK1 | -
(No148) | pmet_HMR_9577 [cytosol] + 1.7361 prot_O75116 [extracellular] -> ADP [cytosol] + phosphoprotein [cytosol] | several | - | ROCK2 | -
(No149) | pmet_HMR_9577 [cytosol] + 1.7361 prot_Q9H2K8 [extracellular] -> ADP [cytosol] + phosphoprotein [cytosol] | several | - | TAOK3 | -
(No150) | pmet_HMR_9577 [cytosol] + 1.7361 prot_P78362 [extracellular] -> ADP [cytosol] + phosphoprotein [cytosol] | several | - | SRPK2 | -
(No151) | pmet_HMR_9577 [cytosol] + 0.0010684 prot_O43318 [extracellular] -> ADP [cytosol] + phosphoprotein [cytosol] | several | - | MAP3K7 | -
(No152) | pmet_HMR_9577 [cytosol] + 0.00099206 prot_P11802 [extracellular] -> ADP [cytosol] + phosphoprotein [cytosol] | several | - | CDK4 | -
(No153) | pmet_HMR_9577 [cytosol] + 2.8058e-05 prot_P36896 [extracellular] -> ADP [cytosol] + phosphoprotein [cytosol] | several | - | ACVR1B | -
(No154) | pmet_HMR_9577 [cytosol] + 1.7361 prot_P51956 [extracellular] -> ADP [cytosol] + phosphoprotein [cytosol] | several | - | NEK3 | -
(No155) | pmet_HMR_9577 [cytosol] + 1.7361 prot_Q96S38 [extracellular] -> ADP [cytosol] + phosphoprotein [cytosol] | several | - | RPS6KC1 | -
(No156) | pmet_HMR_9577 [cytosol] + 0.00099206 prot_P50750 [extracellular] -> ADP [cytosol] + phosphoprotein [cytosol] | several | - | CDK9 | -
(No157) | pmet_HMR_9577 [cytosol] + 2.1368e-06 prot_O43172 [extracellular] -> ADP [cytosol] + phosphoprotein [cytosol] | several | - | PRPF4 | -
(No158) | pmet_HMR_9577 [cytosol] + 1.7361 prot_P11309 [extracellular] -> ADP [cytosol] + phosphoprotein [cytosol] | several | - | PIM1 | -
(No159) | pmet_HMR_9577 [cytosol] + 1.7361 prot_Q13546 [extracellular] -> ADP [cytosol] + phosphoprotein [cytosol] | several | - | RIPK1 | -
(No160) | pmet_HMR_9577 [cytosol] + 1.7361 prot_Q96PY6 [extracellular] -> ADP [cytosol] + phosphoprotein [cytosol] | several | - | NEK1 | -
(No161) | 0.003268 prot_Q13163 [extracellular] + pmet_HMR_9577 [cytosol] -> ADP [cytosol] + phosphoprotein [cytosol] | several | - | MAP2K5 | -
(No162) | pmet_HMR_9577 [cytosol] + 0.00099206 prot_Q96Q40 [extracellular] -> ADP [cytosol] + phosphoprotein [cytosol] | several | - | CDK15 | -
(No163) | pmet_HMR_9577 [cytosol] + 1.7361 prot_Q9NSY1 [extracellular] -> ADP [cytosol] + phosphoprotein [cytosol] | several | - | BMP2K | -
(No164) | pmet_HMR_9577 [cytosol] + 0.0010684 prot_Q12852 [extracellular] -> ADP [cytosol] + phosphoprotein [cytosol] | several | - | MAP3K12 | -
(No165) | pmet_HMR_9577 [cytosol] + 1.7361 prot_Q6SA08 [extracellular] -> ADP [cytosol] + phosphoprotein [cytosol] | several | - | TSSK4 | -
(No166) | pmet_HMR_9577 [cytosol] + 1.7361 prot_Q6PHR2 [extracellular] -> ADP [cytosol] + phosphoprotein [cytosol] | several | - | ULK3 | -
(No167) | pmet_HMR_9577 [cytosol] + 1.7361 prot_O15530 [extracellular] -> ADP [cytosol] + phosphoprotein [cytosol] | several | - | PDPK1 | -
(No168) | pmet_HMR_9577 [cytosol] + 1.7361 prot_Q8N4C8 [extracellular] -> ADP [cytosol] + phosphoprotein [cytosol] | several | - | MINK1 | -
(No169) | pmet_HMR_9577 [cytosol] + 1.7361 prot_P48730 [extracellular] -> ADP [cytosol] + phosphoprotein [cytosol] | several | - | CSNK1D | -
(No170) | pmet_HMR_9577 [cytosol] + 1.7361 prot_P31749 [extracellular] -> ADP [cytosol] + phosphoprotein [cytosol] | several | - | AKT1 | -
(No171) | pmet_HMR_9577 [cytosol] + 0.020042 prot_O00444 [extracellular] -> ADP [cytosol] + phosphoprotein [cytosol] | several | - | PLK4 | -
(No172) | pmet_HMR_9577 [cytosol] + 0.0010684 prot_O95382 [extracellular] -> ADP [cytosol] + phosphoprotein [cytosol] | several | - | MAP3K6 | -
(No173) | pmet_HMR_9577 [cytosol] + 1.4172e-05 prot_P22694 [extracellular] -> ADP [cytosol] + phosphoprotein [cytosol] | several | - | PRKACB | -
(No174) | 5.291e-05 prot_O43781 [extracellular] + pmet_HMR_9577 [cytosol] -> ADP [cytosol] + phosphoprotein [cytosol] | several | - | DYRK3 | -
(No175) | pmet_HMR_9577 [cytosol] + 1.7361 prot_Q5VT25 [extracellular] -> ADP [cytosol] + phosphoprotein [cytosol] | several | - | CDC42BPA | -
(No176) | pmet_HMR_9577 [cytosol] + 2.8058e-05 prot_Q13557 [extracellular] -> ADP [cytosol] + phosphoprotein [cytosol] | several | - | CAMK2D | -
(No177) | pmet_HMR_9577 [cytosol] + 0.020042 prot_Q9NYY3 [extracellular] -> ADP [cytosol] + phosphoprotein [cytosol] | several | - | PLK2 | -
(No178) | pmet_HMR_9577 [cytosol] + 1.7361 prot_Q86UE8 [extracellular] -> ADP [cytosol] + phosphoprotein [cytosol] | several | - | TLK2 | -
(No179) | pmet_HMR_9577 [cytosol] + 1.7361 prot_O14936 [extracellular] -> ADP [cytosol] + phosphoprotein [cytosol] | several | - | CASK | -
(No180) | pmet_HMR_9577 [cytosol] + 1.7361 prot_P21675 [extracellular] -> ADP [cytosol] + phosphoprotein [cytosol] | several | - | TAF1 | -
(No181) | pmet_HMR_9577 [cytosol] + 2.8058e-05 prot_Q13555 [extracellular] -> ADP [cytosol] + phosphoprotein [cytosol] | several | - | CAMK2G | -
(No182) | pmet_HMR_9577 [cytosol] + 1.7361 prot_Q13153 [extracellular] -> ADP [cytosol] + phosphoprotein [cytosol] | several | - | PAK1 | -
(No183) | pmet_HMR_9577 [cytosol] + 1.7361 prot_Q13315 [extracellular] -> ADP [cytosol] + phosphoprotein [cytosol] | several | - | ATM | -
(No184) | pmet_HMR_9577 [cytosol] + 1.7361 prot_O14757 [extracellular] -> ADP [cytosol] + phosphoprotein [cytosol] | several | - | CHEK1 | -
(No185) | pmet_HMR_9577 [cytosol] + 1.7361 prot_Q9UL54 [extracellular] -> ADP [cytosol] + phosphoprotein [cytosol] | several | - | TAOK2 | -
(No186) | pmet_HMR_9577 [cytosol] + 1.7361 prot_Q9NRM7 [extracellular] -> ADP [cytosol] + phosphoprotein [cytosol] | several | - | LATS2 | -
(No187) | pmet_HMR_9577 [cytosol] + 1.7361 prot_Q9Y6M4 [extracellular] -> ADP [cytosol] + phosphoprotein [cytosol] | several | - | CSNK1G3 | -
(No188) | pmet_HMR_9577 [cytosol] + 1.7361 prot_Q8TDX7 [extracellular] -> ADP [cytosol] + phosphoprotein [cytosol] | several | - | NEK7 | -
(No189) | pmet_HMR_9577 [cytosol] + 1.7361 prot_Q8TAS1 [extracellular] -> ADP [cytosol] + phosphoprotein [cytosol] | several | - | UHMK1 | -
(No190) | pmet_HMR_9577 [cytosol] + 2.8058e-05 prot_Q16566 [extracellular] -> ADP [cytosol] + phosphoprotein [cytosol] | several | - | CAMK4 | -
(No191) | pmet_HMR_9577 [cytosol] + 1.7361 prot_Q9NY57 [extracellular] -> ADP [cytosol] + phosphoprotein [cytosol] | several | - | STK32B | -
(No192) | pmet_HMR_9577 [cytosol] + 2.8058e-05 prot_P17252 [extracellular] -> ADP [cytosol] + phosphoprotein [cytosol] | several | - | PRKCA | -
(No193) | pmet_HMR_9577 [cytosol] + 1.7361 prot_Q38SD2 [extracellular] -> ADP [cytosol] + phosphoprotein [cytosol] | several | - | LRRK1 | -
(No194) | pmet_HMR_9577 [cytosol] + 1.7361 prot_Q9UKE5 [extracellular] -> ADP [cytosol] + phosphoprotein [cytosol] | several | - | TNIK | -
(No195) | pmet_HMR_9577 [cytosol] + 0.00099206 prot_Q8IZL9 [extracellular] -> ADP [cytosol] + phosphoprotein [cytosol] | several | - | CDK20 | -
(No196) | pmet_HMR_9577 [cytosol] + 1.7361 prot_O60566 [extracellular] -> ADP [cytosol] + phosphoprotein [cytosol] | several | - | BUB1B | -
(No197) | pmet_HMR_9577 [cytosol] + 1.7361 prot_Q96Q15 [extracellular] -> ADP [cytosol] + phosphoprotein [cytosol] | several | - | SMG1 | -
(No198) | 5.291e-05 prot_Q13627 [extracellular] + pmet_HMR_9577 [cytosol] -> ADP [cytosol] + phosphoprotein [cytosol] | several | - | DYRK1A | -
(No199) | pmet_HMR_9577 [cytosol] + 1.7361 prot_Q9BXM7 [extracellular] -> ADP [cytosol] + phosphoprotein [cytosol] | several | - | PINK1 | -
(No200) | pmet_HMR_9577 [cytosol] + 1.7361 prot_P11801 [extracellular] -> ADP [cytosol] + phosphoprotein [cytosol] | several | - | PSKH1 | -
(No201) | pmet_HMR_9577 [cytosol] + 1.7361 prot_O60229 [extracellular] -> ADP [cytosol] + phosphoprotein [cytosol] | several | - | KALRN | -
(No202) | pmet_HMR_9577 [cytosol] + 2.8058e-05 prot_Q6P5Z2 [extracellular] -> ADP [cytosol] + phosphoprotein [cytosol] | several | - | PKN3 | -
(No203) | pmet_HMR_9577 [cytosol] + 1.7361 prot_Q8TDC3 [extracellular] -> ADP [cytosol] + phosphoprotein [cytosol] | several | - | BRSK1 | -
(No204) | pmet_HMR_9577 [cytosol] + 1.7361 prot_Q7L7X3 [extracellular] -> ADP [cytosol] + phosphoprotein [cytosol] | several | - | TAOK1 | -
(No205) | pmet_HMR_9577 [cytosol] + 1.7361 prot_Q9Y2K2 [extracellular] -> ADP [cytosol] + phosphoprotein [cytosol] | several | - | SIK3 | -
(No206) | pmet_HMR_9577 [cytosol] + 1.7361 prot_Q86SG6 [extracellular] -> ADP [cytosol] + phosphoprotein [cytosol] | several | - | NEK8 | -
(No207) | pmet_HMR_9577 [cytosol] + 1.7361 prot_O75676 [extracellular] -> ADP [cytosol] + phosphoprotein [cytosol] | several | - | RPS6KA4 | -
(No208) | pmet_HMR_9577 [cytosol] + 1.7361 prot_P49137 [extracellular] -> ADP [cytosol] + phosphoprotein [cytosol] | several | - | MAPKAPK2 | -
(No209) | pmet_HMR_9577 [cytosol] + 1.7361 prot_Q86Z02 [extracellular] -> ADP [cytosol] + phosphoprotein [cytosol] | several | - | HIPK1 | -
(No210) | pmet_HMR_9577 [cytosol] + 1.7361 prot_Q9NRP7 [extracellular] -> ADP [cytosol] + phosphoprotein [cytosol] | several | - | STK36 | -
(No211) | pmet_HMR_9577 [cytosol] + 1.7361 prot_Q9H093 [extracellular] -> ADP [cytosol] + phosphoprotein [cytosol] | several | - | NUAK2 | -
(No212) | pmet_HMR_9577 [cytosol] + 2.8058e-05 prot_P41743 [extracellular] -> ADP [cytosol] + phosphoprotein [cytosol] | several | - | PRKCI | -
(No213) | pmet_HMR_9577 [cytosol] + 1.7361 prot_Q9NRH2 [extracellular] -> ADP [cytosol] + phosphoprotein [cytosol] | several | - | SNRK | -
(No214) | pmet_HMR_9577 [cytosol] + 5.0505e-06 prot_Q05655 [extracellular] -> ADP [cytosol] + phosphoprotein [cytosol] | several | - | PRKCD | -
(No215) | pmet_HMR_9577 [cytosol] + 1.7361 prot_Q9UEE5 [extracellular] -> ADP [cytosol] + phosphoprotein [cytosol] | several | - | STK17A | -
(No216) | pmet_HMR_9577 [cytosol] + 1.7361 prot_Q00535 [extracellular] -> ADP [cytosol] + phosphoprotein [cytosol] | several | - | CDK5 | -
(No217) | pmet_HMR_9577 [cytosol] + 2.8058e-05 prot_Q14296 [extracellular] -> ADP [cytosol] + phosphoprotein [cytosol] | several | - | FASTK | -
(No218) | pmet_HMR_9577 [cytosol] + 5.0505e-06 prot_Q14680 [extracellular] -> ADP [cytosol] + phosphoprotein [cytosol] | several | - | MELK | -
(No219) | pmet_HMR_9577 [cytosol] + 1.7361 prot_Q86UX6 [extracellular] -> ADP [cytosol] + phosphoprotein [cytosol] | several | - | STK32C | -
(No220) | pmet_HMR_9577 [cytosol] + 1.7361 prot_Q13418 [extracellular] -> ADP [cytosol] + phosphoprotein [cytosol] | several | - | ILK | -
(No221) | pmet_HMR_9577 [cytosol] + 5.0505e-06 prot_P30291 [extracellular] -> ADP [cytosol] + phosphoprotein [cytosol] | several | - | WEE1 | -
(No222) | pmet_HMR_9577 [cytosol] + 0.00028345 prot_Q13164 [extracellular] -> ADP [cytosol] + phosphoprotein [cytosol] | several | - | MAPK7 | -
(No223) | pmet_HMR_9577 [cytosol] + 0.020042 prot_P53350 [extracellular] -> ADP [cytosol] + phosphoprotein [cytosol] | several | - | PLK1 | -
(No224) | pmet_HMR_9577 [cytosol] + 0.00099206 prot_Q9NYV4 [extracellular] -> ADP [cytosol] + phosphoprotein [cytosol] | several | - | CDK12 | -
(No225) | pmet_HMR_9577 [cytosol] + 1.7361 prot_O43293 [extracellular] -> ADP [cytosol] + phosphoprotein [cytosol] | several | - | DAPK3 | -
(No226) | pmet_HMR_9577 [cytosol] + 1.7361 prot_Q96C45 [extracellular] -> ADP [cytosol] + phosphoprotein [cytosol] | several | - | ULK4 | -
(No227) | pmet_HMR_9577 [cytosol] + 1.7361 prot_Q12851 [extracellular] -> ADP [cytosol] + phosphoprotein [cytosol] | several | - | MAP4K2 | -
(No228) | 0.003268 prot_Q96KB5 [extracellular] + pmet_HMR_9577 [cytosol] -> ADP [cytosol] + phosphoprotein [cytosol] | several | - | PBK | -
(No229) | pmet_HMR_9577 [cytosol] + 2.1368e-06 prot_Q8NB16 [extracellular] -> ADP [cytosol] + phosphoprotein [cytosol] | several | - | MLKL | -
(No230) | 0.003268 prot_Q02750 [extracellular] + pmet_HMR_9577 [cytosol] -> ADP [cytosol] + phosphoprotein [cytosol] | several | - | MAP2K1 | -
(No231) | pmet_HMR_9577 [cytosol] + 1.7361 prot_Q9HCP0 [extracellular] -> ADP [cytosol] + phosphoprotein [cytosol] | several | - | CSNK1G1 | -
(No232) | pmet_HMR_9577 [cytosol] + 1.7361 prot_O43683 [extracellular] -> ADP [cytosol] + phosphoprotein [cytosol] | several | - | BUB1 | -
(No233) | pmet_HMR_9577 [cytosol] + 0.0010684 prot_Q9Y2U5 [extracellular] -> ADP [cytosol] + phosphoprotein [cytosol] | several | - | MAP3K2 | -
(No234) | pmet_HMR_9577 [cytosol] + 1.7361 prot_Q9H0K1 [extracellular] -> ADP [cytosol] + phosphoprotein [cytosol] | several | - | SIK2 | -
(No235) | pmet_HMR_9577 [cytosol] + 0.00099206 prot_P06493 [extracellular] -> ADP [cytosol] + phosphoprotein [cytosol] | several | - | CDK1 | -
(No236) | pmet_HMR_9577 [cytosol] + 1.7361 prot_Q8N568 [extracellular] -> ADP [cytosol] + phosphoprotein [cytosol] | several | - | DCLK2 | -
(No237) | pmet_HMR_9577 [cytosol] + 2.8058e-05 prot_Q02156 [extracellular] -> ADP [cytosol] + phosphoprotein [cytosol] | several | - | PRKCE | -
(No238) | pmet_HMR_9577 [cytosol] + 1.7361 prot_Q9NZJ5 [extracellular] -> ADP [cytosol] + phosphoprotein [cytosol] | several | - | EIF2AK3 | -
(No239) | pmet_HMR_9577 [cytosol] + 1.7361 prot_Q96S44 [extracellular] -> ADP [cytosol] + phosphoprotein [cytosol] | several | - | TP53RK | -
(No240) | pmet_HMR_9577 [cytosol] + 1.7361 prot_O95747 [extracellular] -> ADP [cytosol] + phosphoprotein [cytosol] | several | - | OXSR1 | -
(No241) | pmet_HMR_9577 [cytosol] + 0.0010684 prot_Q16584 [extracellular] -> ADP [cytosol] + phosphoprotein [cytosol] | several | - | MAP3K11 | -
(No242) | pmet_HMR_9577 [cytosol] + 0.020042 prot_Q9H4B4 [extracellular] -> ADP [cytosol] + phosphoprotein [cytosol] | several | - | PLK3 | -
(No243) | pmet_HMR_9577 [cytosol] + 1.7361 prot_Q8IWQ3 [extracellular] -> ADP [cytosol] + phosphoprotein [cytosol] | several | - | BRSK2 | -
(No244) | pmet_HMR_9577 [cytosol] + 1.7361 prot_Q13535 [extracellular] -> ADP [cytosol] + phosphoprotein [cytosol] | several | - | ATR | -
(No245) | pmet_HMR_9577 [cytosol] + 1.7361 prot_Q9UBS0 [extracellular] -> ADP [cytosol] + phosphoprotein [cytosol] | several | - | RPS6KB2 | -
(No246) | 5.291e-05 prot_P49760 [extracellular] + pmet_HMR_9577 [cytosol] -> ADP [cytosol] + phosphoprotein [cytosol] | several | - | CLK2 | -
(No247) | pmet_HMR_9577 [cytosol] + 1.7361 prot_O75385 [extracellular] -> ADP [cytosol] + phosphoprotein [cytosol] | several | - | ULK1 | -
(No248) | pmet_HMR_9577 [cytosol] + 1.7361 prot_P51812 [extracellular] -> ADP [cytosol] + phosphoprotein [cytosol] | several | - | RPS6KA3 | -
(No249) | pmet_HMR_9577 [cytosol] + 1.7361 prot_O75460 [extracellular] -> ADP [cytosol] + phosphoprotein [cytosol] | several | - | ERN1 | -
(No250) | pmet_HMR_9577 [cytosol] + 1.7361 prot_O14976 [extracellular] -> ADP [cytosol] + phosphoprotein [cytosol] | several | - | GAK | -
(No251) | pmet_HMR_9577 [cytosol] + 1.7361 prot_Q96GD4 [extracellular] -> ADP [cytosol] + phosphoprotein [cytosol] | several | - | AURKB | -
(No252) | 5.291e-05 prot_P49761 [extracellular] + pmet_HMR_9577 [cytosol] -> ADP [cytosol] + phosphoprotein [cytosol] | several | - | CLK3 | -
(No253) | pmet_HMR_9577 [cytosol] + 1.7361 prot_Q13177 [extracellular] -> ADP [cytosol] + phosphoprotein [cytosol] | several | - | PAK2 | -
(No254) | pmet_HMR_9577 [cytosol] + 1.7361 prot_P53671 [extracellular] -> ADP [cytosol] + phosphoprotein [cytosol] | several | - | LIMK2 | -
(No255) | pmet_HMR_9577 [cytosol] + 1.7361 prot_P57078 [extracellular] -> ADP [cytosol] + phosphoprotein [cytosol] | several | - | RIPK4 | -
(No256) | pmet_HMR_9577 [cytosol] + 1.7361 prot_Q9UHD2 [extracellular] -> ADP [cytosol] + phosphoprotein [cytosol] | several | - | TBK1 | -
(No257) | pmet_HMR_9577 [cytosol] + 1.7361 prot_O96017 [extracellular] -> ADP [cytosol] + phosphoprotein [cytosol] | several | - | CHEK2 | -
(No258) | pmet_HMR_9577 [cytosol] + 1.7361 prot_P51817 [extracellular] -> ADP [cytosol] + phosphoprotein [cytosol] | several | - | PRKX | -
(No259) | pmet_HMR_9577 [cytosol] + 1.7361 prot_P51617 [extracellular] -> ADP [cytosol] + phosphoprotein [cytosol] | several | - | IRAK1 | -
(No260) | pmet_HMR_9577 [cytosol] + 2.8058e-05 prot_Q15139 [extracellular] -> ADP [cytosol] + phosphoprotein [cytosol] | several | - | PRKD1 | -
(No261) | pmet_HMR_9577 [cytosol] + 0.00099206 prot_Q15131 [extracellular] -> ADP [cytosol] + phosphoprotein [cytosol] | several | - | CDK10 | -
(No262) | pmet_HMR_9577 [cytosol] + 0.00028345 prot_Q15759 [extracellular] -> ADP [cytosol] + phosphoprotein [cytosol] | several | - | MAPK11 | -
(No263) | pmet_HMR_9577 [cytosol] + 0.0035613 prot_Q13976 [extracellular] -> ADP [cytosol] + phosphoprotein [cytosol] | several | - | PRKG1 | -
(No264) | pmet_HMR_9577 [cytosol] + 1.7361 prot_P11274 [extracellular] -> ADP [cytosol] + phosphoprotein [cytosol] | several | - | BCR | -
(No265) | pmet_HMR_9577 [cytosol] + 0.00028345 prot_P53778 [extracellular] -> ADP [cytosol] + phosphoprotein [cytosol] | several | - | MAPK12 | -
(No266) | pmet_HMR_9577 [cytosol] + 2.1368e-06 prot_P31321 [extracellular] -> ADP [cytosol] + phosphoprotein [cytosol] | several | - | PRKAR1B | -
(No267) | pmet_HMR_9577 [cytosol] + 1.7361 prot_Q99570 [extracellular] -> ADP [cytosol] + phosphoprotein [cytosol] | several | - | PIK3R4 | -
(No268) | pmet_HMR_9577 [cytosol] + 0.0010684 prot_Q99683 [extracellular] -> ADP [cytosol] + phosphoprotein [cytosol] | several | - | MAP3K5 | -
(No269) | pmet_HMR_9577 [cytosol] + 1.7361 prot_Q9NWZ3 [extracellular] -> ADP [cytosol] + phosphoprotein [cytosol] | several | - | IRAK4 | -
(No270) | pmet_HMR_9577 [cytosol] + 1.7361 prot_Q86V86 [extracellular] -> ADP [cytosol] + phosphoprotein [cytosol] | several | - | PIM3 | -
(No271) | pmet_HMR_9577 [cytosol] + 1.7361 prot_Q9UKI8 [extracellular] -> ADP [cytosol] + phosphoprotein [cytosol] | several | - | TLK1 | -
(No272) | pmet_HMR_9577 [cytosol] + 1.7361 prot_Q9UEW8 [extracellular] -> ADP [cytosol] + phosphoprotein [cytosol] | several | - | STK39 | -
(No273) | pmet_HMR_9577 [cytosol] + 1.7361 prot_Q9Y5S2 [extracellular] -> ADP [cytosol] + phosphoprotein [cytosol] | several | - | CDC42BPB | -
(No274) | pmet_HMR_9577 [cytosol] + 0.0010684 prot_Q99759 [extracellular] -> ADP [cytosol] + phosphoprotein [cytosol] | several | - | MAP3K3 | -
(No275) | pmet_HMR_9577 [cytosol] + 2.8058e-05 prot_Q13873 [extracellular] -> ADP [cytosol] + phosphoprotein [cytosol] | several | - | BMPR2 | -
(No276) | pmet_HMR_9577 [cytosol] + 1.7361 prot_P49842 [extracellular] -> ADP [cytosol] + phosphoprotein [cytosol] | several | - | WHR1 | -
(No277) | pmet_HMR_9577 [cytosol] + 2.1368e-06 prot_P67870 [extracellular] -> ADP [cytosol] + phosphoprotein [cytosol] | several | - | CSNK2B | -
(No278) | pmet_HMR_9577 [cytosol] + 1.7361 prot_Q9Y2H1 [extracellular] -> ADP [cytosol] + phosphoprotein [cytosol] | several | - | STK38L | -
(No279) | pmet_HMR_9577 [cytosol] + 1.7361 prot_P49674 [extracellular] -> ADP [cytosol] + phosphoprotein [cytosol] | several | - | CSNK1E | -
(No280) | pmet_HMR_9577 [cytosol] + 0.00099206 prot_P21127 [extracellular] -> ADP [cytosol] + phosphoprotein [cytosol] | several | - | CDK11B | -
(No281) | pmet_HMR_9577 [cytosol] + 0.00099206 prot_Q00526 [extracellular] -> ADP [cytosol] + phosphoprotein [cytosol] | several | - | CDK3 | -
(No282) | pmet_HMR_9577 [cytosol] + 1.7361 prot_P78527 [extracellular] -> ADP [cytosol] + phosphoprotein [cytosol] | several | - | PRKDC | -
(No283) | pmet_HMR_9577 [cytosol] + 2.8058e-05 prot_Q14164 [extracellular] -> ADP [cytosol] + phosphoprotein [cytosol] | several | - | IKBKE | -
(No51) | pmet_HMR_9578 [cytosol] + 1.634e-06 prot_O14595 [extracellular] -> [protein] [cytosol] + Pi [cytosol] | several | - | CTDSP2 | -
(No52) | pmet_HMR_9578 [cytosol] + 2.8607e-07 prot_P41236 [extracellular] -> [protein] [cytosol] + Pi [cytosol] | several | - | PPP1R2 | -
(No53) | 1.0767e-06 prot_Q13202 [extracellular] + pmet_HMR_9578 [cytosol] -> [protein] [cytosol] + Pi [cytosol] | several | - | DUSP8 | -
(No54) | pmet_HMR_9578 [cytosol] + 1.634e-06 prot_P36873 [extracellular] -> [protein] [cytosol] + Pi [cytosol] | several | - | PPP1CC | -
(No55) | 1.0767e-06 prot_Q4G0W2 [extracellular] + pmet_HMR_9578 [cytosol] -> [protein] [cytosol] + Pi [cytosol] | several | - | DUSP28 | -
(No56) | pmet_HMR_9578 [cytosol] + 1.634e-06 prot_P62140 [extracellular] -> [protein] [cytosol] + Pi [cytosol] | several | - | PPP1CB | -
(No57) | pmet_HMR_9578 [cytosol] + 1.634e-06 prot_Q96HS1 [extracellular] -> [protein] [cytosol] + Pi [cytosol] | several | - | PGAM5 | -